blankName (saracardoso/Metabolic_Models): Pyruvate metabolism
Organism: Homo sapiens
33 reactions and 47 genes.

1. MAR01568, EC 1.2.1.4, 1.2.1.5
   acetaldehyde + H2O + NAD+ -> acetate + 2 H+ + NADH  (cytosol)
   Genes: ALDH3B1 or ALDH3A1 or ALDH3B2 or ALDH1A3
   Evidence: PMID 11790142, 2060039, 2549038, 4387261, 8155713, 8328987 Closed in the default model.

2. MAR04087, EC 1.1.1.38, 1.1.1.39
   malate + NAD+ -> CO2 + NADH + pyruvate  (mitochondria)
   Genes: ME2 or ME3
   Evidence: PMID 15989682, 16171388, 4407365, 4778267, 7757881, 8106447

3. MAR04143, EC 6.4.1.1
   ATP + HCO3- + pyruvate -> ADP + H+ + OAA + Pi  (mitochondria)
   Genes: PC
   Evidence: PMID 12437512, 7918683 Closed in the default model.

4. MAR04103, EC 4.1.1.32
   GTP + OAA -> CO2 + GDP + PEP  (mitochondria)
   Genes: PCK2
   Evidence: PMID 11851336, 14505680, 728402, 8325643, 8645161

5. MAR04280, EC 1.1.1.27
   H+ + NADH + pyruvate <-> L-lactate + NAD+  (mitochondria)
   Genes: LDHB or LDHA or UEVLD or LDHC or LDHAL6A or LDHAL6B
   Evidence: PMID 12042361, 17045662, 7449128, 9927705, 18253497

6. MAR04089, EC 1.1.1.38, 1.1.1.40
   malate + NADP+ -> CO2 + NADPH + pyruvate  (cytosol)
   Genes: RWDD2A or ME1
   Evidence: PMID 15989682, 16171388, 1935931, 4407365, 4778267, 7757881, 8106447 Closed in the default model.

7. MAR08512, EC 1.1.2.4
   D-lactate + NAD+ <-> H+ + NADH + pyruvate  (cytosol)
   Genes: LDHD

8. MAR04091, EC 1.1.1.38, 1.1.1.40
   malate + NADP+ -> CO2 + NADPH + pyruvate  (mitochondria)
   Genes: ME2 or ME3
   Evidence: PMID 15989682, 16171388, 1935931, 4407365, 4778267, 7757881, 8106447

9. MAR04093, EC 3.1.2.1
   acetyl-CoA + H2O -> acetate + CoA + H+  (cytosol)
   Genes: ACOT12
   Evidence: PMID 11322891, 12545200, 16951743, 34392, 6151837, 7696329 Closed in the default model.

10. MAR04095, EC 3.1.2.1
   acetyl-CoA + H2O -> acetate + CoA + H+  (mitochondria)
   Genes: ACOT12
   Evidence: PMID 11322891, 12545200, 16951743, 34392, 6151837, 7696329 Closed in the default model.

11. MAR04101, EC 4.1.1.32
   GTP + OAA -> CO2 + GDP + PEP  (cytosol)
   Genes: PCK1
   Evidence: PMID 11851336, 14505680, 728402, 8325643, 8645161

12. MAR04193, EC 2.7.1.40
   CDP + H+ + PEP -> CTP + pyruvate  (cytosol)
   Genes: PKM or PKLR
   Evidence: PMID 1009117, 7154942

13. MAR08498
   acetone + H+ + NADPH + O2 -> H2O + hydroxyacetone + NADP+  (cytosol)
   Genes: CYP2E1 Closed in the default model.

14. MAR08499
   H+ + hydroxyacetone + NADPH + O2 -> 2 H2O + methylglyoxal + NADP+  (cytosol)
   Genes: CYP2E1 Closed in the default model.

15. MAR03853, EC 4.4.1.5
   GSH + methylglyoxal -> (R)-S-lactoylglutathione  (cytosol)
   Genes: GLO1 or GLOD4

16. MAR03857, EC 3.1.2.6
   (R)-S-lactoylglutathione + H2O -> D-lactate + GSH + H+  (cytosol)
   Genes: HAGH or HAGHL

17. MAR03859, EC 1.1.2.4
   D-lactate [cytosol] + 2 ferricytochrome C [mitochondria] -> 2 ferrocytochrome C [mitochondria] + 2 H+ [cytosol] + pyruvate [cytosol]
   Genes: LDHD or CYB5D1 Closed in the default model.

18. MAR08502, EC 1.1.1.1
   (R)-S-lactoylglutathione + H+ + NADH <-> D-lactaldehyde + GSH + NAD+  (cytosol)
   Genes: ADHFE1 or ADH6 or ADH1A or ADH7 or ADH1B or ADH5 or ADH4 or ADH1C

19. MAR08504, EC 1.2.1.3
   D-lactaldehyde + H2O + NAD+ -> D-lactate + 2 H+ + NADH  (cytosol)
   Genes: ALDH3A2 or ALDH2 or ALDH1B1 or ALDH9A1 or ALDH7A1 Closed in the default model.

20. MAR08509, EC 1.1.1.21, 1.1.1.2
   D-lactaldehyde + H+ + NADPH -> NADP+ + propane-1,2-diol  (cytosol)
   Genes: AKR7A2 or AKR1B1 or AKR1A1

21. MAR08507
   NAD+ + propane-1,2-diol -> D-lactaldehyde + H+ + NADH  (cytosol)
   Genes: ADHFE1 or ADH6 or PTGR3 or ADH1A or ADH7 or ADH1B or ADH5 or ADH4 or ADH1C Closed in the default model.

22. MAR08508
   NAD+ + propane-1,2-diol -> H+ + lactaldehyde + NADH  (cytosol)
   Genes: ADHFE1 or ADH6 or PTGR3 or ADH1A or ADH7 or ADH1B or ADH5 or ADH4 or ADH1C Closed in the default model.

23. MAR03855, EC 1.1.1.21
   H+ + lactaldehyde + NADPH -> NADP+ + propane-1,2-diol  (cytosol)
   Genes: AKR1B1 or AKR1B10 Closed in the default model.

24. MAR08503, EC 1.2.1.4, 1.2.1.5
   H2O + lactaldehyde + NAD+ -> 2 H+ + L-lactate + NADH  (cytosol)
   Genes: ALDH3B1 or ALDH3A2 or ALDH3A1 or ALDH3B2 or ALDH9A1 or ALDH7A1 or ALDH1A3 Closed in the default model.

25. MAR08514, EC 1.1.2.4
   2 ferricytochrome C [mitochondria] + L-lactate [cytosol] -> 2 ferrocytochrome C [mitochondria] + 2 H+ [cytosol] + pyruvate [cytosol]
   Genes: LDHD or CYB5D1 Closed in the default model.

26. MAR03854, EC 1.1.1.21
   H+ + methylglyoxal + NADH -> lactaldehyde + NAD+  (cytosol)
   Genes: AKR1B1 or AKR1B10 Closed in the default model.

27. MAR08497, EC 1.1.1.21, 1.1.1.2
   H+ + methylglyoxal + NADPH -> hydroxyacetone + NADP+  (cytosol)
   Genes: AKR7A2 or AKR1B1 or AKR1A1

28. MAR08500, EC 1.1.1.21, 1.1.1.2
   H+ + hydroxyacetone + NADPH -> NADP+ + propane-1,2-diol  (cytosol)
   Genes: AKR7A2 or AKR1B1 or AKR1A1

29. MAR08501, EC 1.1.1.79, 1.1.1.81
   H+ + methylglyoxal + NADPH -> D-lactaldehyde + NADP+  (cytosol)
   Genes: GRHPR

30. MAR08506, EC 1.2.1.3
   H2O + lactaldehyde + NAD+ -> 2 H+ + L-lactate + NADH  (mitochondria)
   Genes: ALDH3A2 or ALDH2 or ALDH1B1 or ALDH9A1 or ALDH7A1 Closed in the default model.

31. MAR08511, EC 3.1.2.6
   (R)-S-lactoylglutathione + H2O -> D-lactate + GSH + H+  (mitochondria)
   Genes: HAGH or HAGHL

32. MAR08516
   DHAP -> methylglyoxal + Pi  (cytosol)
   Genes: AUH

33. MAR08517, EC 4.2.3.3
   GAP -> methylglyoxal + Pi  (cytosol) Closed in the default model.